Tricarboxylic acid cycle and glyoxylate/dicarboxylate metabolism in Homo sapiens
Subsystem of blankName (saracardoso/Metabolic_Models), a genome-scale metabolic model of Homo sapiens. It holds 47 reactions and 53 genes.

reaction | equation | compartment | EC | gene rule | PMID
MAR04111 | H+ + oxalosuccinate → AKG + CO2 | cytosol | 1.1.1.42 | IDH1 or IDH2 | 16489927, 9866202 Closed in the default model.
MAR04112 | H+ + oxalosuccinate → AKG + CO2 | mitochondria | 1.1.1.42 | IDH1 or IDH2 | 16489927, 9866202 Closed in the default model.
MAR04209 | AKG + H+ + thiamin-PP → 3-carboxy-1-hydroxypropyl-ThPP + CO2 | mitochondria | 1.2.4.2 | OGDH or DHTKD1 or OGDHL | 10676873, 3207422 Closed in the default model.
MAR06413 | 3-carboxy-1-hydroxypropyl-ThPP + lipoamide → S-succinyldihydrolipoamide + thiamin-PP | mitochondria | 1.2.4.2 | OGDH or DHTKD1 or OGDHL | 10676873 Closed in the default model.
MAR06414 | CoA + S-succinyldihydrolipoamide → dihydrolipoamide + succinyl-CoA | mitochondria | 2.3.1.61 | DLST | 8076640, 9620315 Closed in the default model.
MAR03787 | acetoacetate + succinyl-CoA → acetoacetyl-CoA + succinate | mitochondria | 2.8.3.5 | OXCT1 or OXCT2 | 8751852 Closed in the default model.
MAR04147 | CoA + GTP + succinate ⇌ GDP + Pi + succinyl-CoA | mitochondria | 6.2.1.4 | (SUCLG1 and SUCLG2) or (SUCLA2 and SUCLG1) | 2943604, 3422742, 3956747, 9765291
MAR04152 | ADP + Pi + succinyl-CoA ⇌ ATP + CoA + succinate | mitochondria | 6.2.1.5 | (SUCLG1 and SUCLG2) or (SUCLA2 and SUCLG1) | 2943604, 3956747, 9765291
MAR04652 | fumarate + ubiquinol ⇌ succinate + ubiquinone | mitochondria | 1.3.5.1 | SDHA and SDHB and SDHC and SDHD | 2843227
MAR08743 | FADH2 + fumarate ⇌ FAD + succinate | mitochondria | 1.3.5.1 | SDHA and SDHB and SDHC and SDHD | -
MAR05297 | AKG + CoA + NAD+ → CO2 + NADH + succinyl-CoA | mitochondria | 1.2.4.2 | DLD and OGDH and DLST | 18004749, 18206986, 3207422 Closed in the default model.
MAR06411 | AKG + H+ + lipoamide → CO2 + S-succinyldihydrolipoamide | mitochondria | 1.2.4.2 | OGDH or DHTKD1 or OGDHL | 10676873 Closed in the default model.
MAR04113 | H+ + oxalosuccinate → AKG + CO2 | peroxisome | 1.1.1.42 | IDH1 or IDH2 | 16489927, 9866202 Closed in the default model.
MAR04149 | ATP + citrate + CoA → acetyl-CoA + ADP + OAA + Pi | cytosol | 2.3.3.8 | ACLY | 1371749, 7417478 Closed in the default model.
MAR04139 | H+ + NADH + OAA → malate + NAD+ | cytosol | 1.1.1.37 | MDH1 or MDH1B | 6625603, 7305925 Closed in the default model.
MAR04408 | fumarate + H2O → malate | cytosol | 4.2.1.2 | FH | 7287666 Closed in the default model.
MAR04410 | fumarate + H2O → malate | mitochondria | 4.2.1.2 | FH | 7287666 Closed in the default model.
MAR04141 | H+ + NADH + OAA ⇌ malate + NAD+ | mitochondria | 1.1.1.37 | MDH2 | 6625603, 7305925
MAR04454 | citrate → isocitrate | cytosol | 4.2.1.3 | ACO1 or IREB2 | 15263083, 16511074 Closed in the default model.
MAR00710 | isocitrate + NADP+ → AKG + CO2 + NADPH | cytosol | 1.1.1.42 | IDH1 or IDH2 | 10521434, 15173171 Closed in the default model.
MAR04458 | cis-aconitate + H2O → citrate | mitochondria | 4.2.1.3 | ACO2 or ACO1 | 15263083, 16511074 Closed in the default model.
MAR04145 | citrate + CoA + H+ ⇌ acetyl-CoA + H2O + OAA | mitochondria | 2.3.3.1, 2.3.3.3 | CS | 12549038
MAR04456 | citrate → isocitrate | mitochondria | 4.2.1.3 | ACO2 or ACO1 | 15263083, 16511074 Closed in the default model.
MAR03957 | isocitrate + NAD+ → AKG + CO2 + NADH | mitochondria | 1.1.1.41 | IDH3G or IDH3B or IDH3A | -
MAR03958 | isocitrate + NADP+ → AKG + CO2 + NADPH | mitochondria | 1.1.1.42 | IDH1 or IDH2 | - Closed in the default model.
MAR05294 | citrate → acetate + OAA | mitochondria | 4.1.-.- | CLYBL | 11741334
MAR04465 | H+ + hydroxypyruvate + NADPH → glycerate + NADP+ | cytosol | 1.1.1.79, 1.1.1.81 | GRHPR | 2689175, 4835376, 8120891, 9463747
MAR08781 | ATP + glycerate → 2-phospho-D-glycerate + ADP + H+ | cytosol | - | - | - Closed in the default model.
MAR04585 | H+ + NADPH + oxalosuccinate → isocitrate + NADP+ | cytosol | 1.1.1.42 | IDH1 or IDH2 | 10521434, 16489927, 9866202 Closed in the default model.
MAR04586 | H+ + NADPH + oxalosuccinate → isocitrate + NADP+ | mitochondria | 1.1.1.42 | IDH1 or IDH2 | 10521434, 16489927, 9866202 Closed in the default model.
MAR04587 | H+ + NADPH + oxalosuccinate → isocitrate + NADP+ | peroxisome | 1.1.1.42 | IDH1 or IDH2 | 10521434, 16489927, 9866202 Closed in the default model.
MAR04588 | H+ + NADH + oxalosuccinate → isocitrate + NAD+ | mitochondria | 1.1.1.42 | IDH1 or IDH2 | 10521434, 16489927, 18484410, 9866202 Closed in the default model.
MAR04589 | cis-aconitate + H2O → isocitrate | mitochondria | 4.2.1.3 | ACO2 or ACO1 | 15263083, 16511074 Closed in the default model.
MAR07706 | glycolate + O2 → glyoxalate + H2O2 | peroxisome | 1.1.3.15 | HAO1 or HAO2 | - Closed in the default model.
MAR07704 | glyoxalate + H2O + O2 → H+ + H2O2 + oxalate | peroxisome | 1.1.3.15 | HAO1 or HAO2 | - Closed in the default model.
MAR08772 | ATP + D-xylulose → ADP + D-xylulose-1-phosphate + H+ | cytosol | 2.7.1.3 | KHK | - Closed in the default model.
MAR08773 | D-xylulose-1-phosphate → DHAP + glycolaldehyde | cytosol | 4.1.2.13 | ALDOC or ALDOB or ALDOA or LOC112694756 | - Closed in the default model.
MAR08775 | glycolaldehyde + H2O + NAD+ → glycolate + 2 H+ + NADH | cytosol | 1.2.1.4, 1.2.1.5 | ALDH3B1 or ALDH3A2 or ALDH3A1 or ALDH3B2 or ALDH9A1 or ALDH7A1 or ALDH1A3 | -
MAR08774 | H+ + hydroxypyruvate → CO2 + glycolaldehyde | cytosol | - | - | -
MAR08777 | H+ + hydroxypyruvate → CO2 + glycolaldehyde | mitochondria | - | - | - Closed in the default model.
MAR08778 | glycolaldehyde + H2O + NAD+ → glycolate + 2 H+ + NADH | mitochondria | 1.2.1.3 | ALDH3A2 or ALDH2 or ALDH1B1 or ALDH9A1 or ALDH7A1 | - Closed in the default model.
MAR08779 | glyoxalate + H+ + NADPH → glycolate + NADP+ | mitochondria | - | GRHPR | -
MAR08780 | glyoxalate + H2O + NAD+ → 2 H+ + NADH + oxalate | cytosol | 1.1.1.27 | LDHB or UEVLD or LDHC or LDHAL6A or LDHD or LDHAL6B | -
MAR08782 | H+ + hydroxypyruvate + NADH → glycerate + NAD+ | cytosol | 1.1.1.79, 1.1.1.81 | GRHPR | -
Hydroxypyruvate Reductase (NADH) | 3 H+ + 2 hydroxypyruvate + NADH → NAD+ + 2 (S)-Glycerate | cytosol | 1.1.1.27 | (LDHB and LDHA) or LDHB or LDHA or LDHC or LDHAL6A or LDHD or LDHAL6B | 14635115, 5635456
Malate Dehydrogenase, Peroxisomal | NAD+ + malate ⇌ H+ + NADH + OAA | peroxisome | - | - | 17173541
Citrate Lyase | citrate → acetate + OAA | cytosol | 4.1.3.6 | CLYBL | 11741334